Pathway: Microbial metabolism in diverse environments - Rhodococcus erythropolis PR4 (part 2 of 3)
KEGG pathway rer01120
Organism: Rhodococcus erythropolis PR4 (Prokaryotes > Bacteria > Actinomycetota > Rhodococcus)
Projected from a reference pathway through KEGG orthologs, so not all of it need apply to this organism.

## Further reactions
  Acetate <=> Acetyl-CoA. ATP + Acetate + CoA <=> AMP + Diphosphate + Acetyl-CoA (R00235, EC 6.2.1.1). Catalysed by acetyl-CoA synthetase: acs (RER_04960), RER_25580, RER_57420.
  10-Formyltetrahydrofolate <=> 5,10-Methenyltetrahydrofolate. 5,10-Methenyltetrahydrofolate + H2O <=> 10-Formyltetrahydrofolate + H+ (R01655, EC 3.5.4.9). Catalysed by methylenetetrahydrofolate dehydrogenase (NADP+) / methenyltetrahydrofolate cyclohydrolase: folD (RER_19980), folD (RER_33430).
  5,10-Methenyltetrahydrofolate <=> 5,10-Methylenetetrahydrofolate. 5,10-Methylenetetrahydrofolate + NADP+ <=> 5,10-Methenyltetrahydrofolate + NADPH (R01220, EC 1.5.1.5). Catalysed by methylenetetrahydrofolate dehydrogenase (NADP+) / methenyltetrahydrofolate cyclohydrolase: folD.
  5,10-Methylenetetrahydrofolate <=> 5-Methyltetrahydrofolate. 5-Methyltetrahydrofolate + NAD+ <=> 5,10-Methylenetetrahydrofolate + NADH + H+ (R07168, EC 1.5.1.54). Catalysed by methylenetetrahydrofolate reductase (NADH): metF (RER_35690).
  (2R)-O-Phospho-3-sulfolactate <=> (2R)-3-Sulfolactate. (2R)-O-Phospho-3-sulfolactate + H2O <=> (2R)-3-Sulfolactate + Orthophosphate (R05789, EC 3.1.3.71). Catalysed by 2-phosphosulfolactate phosphatase: RER_56570.
  (2R)-3-Sulfolactate <=> 3-Sulfopyruvate. (2R)-3-Sulfolactate + NAD+ <=> 3-Sulfopyruvate + NADH + H+ (R07136, EC 1.1.1.37). Catalysed by malate dehydrogenase: mdh.
  2-Hydroxycyclohexane-1-carbonyl-CoA <=> 2-Oxocyclohexane-1-carbonyl-CoA. 2-Hydroxycyclohexane-1-carbonyl-CoA + NAD+ <=> 2-Oxocyclohexane-1-carbonyl-CoA + NADH + H+ (R05582, EC 1.1.1.-). Catalysed by 2-hydroxycyclohexanecarboxyl-CoA dehydrogenase: RER_51550.
  3-Oxopropanoate <=> Acetyl-CoA. 3-Oxopropanoate + CoA + NAD+ <=> Acetyl-CoA + CO2 + NADH + H+ (R00705, EC 1.2.1.18, 1.2.1.27). Catalysed by malonate-semialdehyde dehydrogenase (acetylating) / methylmalonate-semialdehyde dehydrogenase: mmsA (RER_20140), mmsA (RER_39550).
  3-Oxopropanoate <=> Acetyl-CoA. 3-Oxopropanoate + CoA + NADP+ <=> Acetyl-CoA + CO2 + NADPH + H+ (R00706, EC 1.2.1.18). Catalysed by malonate-semialdehyde dehydrogenase (acetylating) / methylmalonate-semialdehyde dehydrogenase: mmsA.
  D-Fructose 6-phosphate <=> D-Fructose 1,6-bisphosphate. ATP + D-Fructose 6-phosphate <=> ADP + D-Fructose 1,6-bisphosphate (R00756, EC 2.7.1.11). Catalysed by 6-phosphofructokinase 2: RER_33980; ATP-dependent phosphofructokinase / diphosphate-dependent phosphofructokinase: RER_23890.
  Nitrite <=> Ammonia. Ammonia + 3 NAD+ + 2 H2O <=> Nitrite + 3 NADH + 3 H+ (R00787, EC 1.7.1.15). Catalysed by nitrite reductase (NADH) large subunit: nirB (RER_22070); nitrite reductase (NADH) small subunit: nirD (RER_22080).
  Acetaldehyde <=> Acetate. Acetaldehyde + NAD+ + H2O <=> Acetate + NADH + H+ (R00710, EC 1.2.1.3). Catalysed by aldehyde dehydrogenase (NAD+): RER_05180, RER_07880, RER_08320, RER_08350, RER_11020, RER_33820, RER_49300, RER_57290, RER_pREL1-02580.
  Acetaldehyde <=> Acetate. Acetaldehyde + NADP+ + H2O <=> Acetate + NADPH + H+ (R00711, EC 1.2.1.-). Catalysed by aldehyde dehydrogenase: RER_18100.
  Glycolate <=> Glyoxylate. Glycolate + Oxygen <=> Glyoxylate + Hydrogen peroxide (R00475, EC 1.1.3.15). Catalysed by glycolate dehydrogenase FAD-linked subunit: RER_00220, RER_12380, RER_27890, RER_41000, RER_51320.
  Glycolate <=> Glyoxylate. Glycolate + Acceptor <=> Glyoxylate + Reduced acceptor (R00476, EC 1.1.99.14). Catalysed by glycolate dehydrogenase FAD-linked subunit: RER_00220, RER_12380, RER_27890, RER_41000, RER_51320.
  Succinate <=> Succinyl-CoA. Succinyl-CoA + Acetate <=> Acetyl-CoA + Succinate (R10343, EC 2.8.3.18). Catalysed by succinyl-CoA:acetate CoA-transferase: RER_55980.
  Fumarate + Acetoacetate <=> 4-Fumarylacetoacetate. Acetoacetate + Fumarate <=> 4-Fumarylacetoacetate + H2O (R01364, EC 3.7.1.2). Catalysed by fumarylacetoacetase: RER_47200.
  (S)-Malate <=> Glyoxylate. (S)-Malate + CoA <=> Acetyl-CoA + H2O + Glyoxylate (R00472, EC 2.3.3.9). Catalysed by malate synthase: glcB (RER_32170).
  Pyruvate <=> Phosphoenolpyruvate. ATP + Pyruvate <=> ADP + Phosphoenolpyruvate (R00200, EC 2.7.1.40). Catalysed by pyruvate kinase: pyk (RER_33460).
  Phosphoenolpyruvate <=> Enolpyruvoyl-2-diphospho-5'-guanosine. Phosphoenolpyruvate + GTP <=> Enolpyruvoyl-2-diphospho-5'-guanosine + Diphosphate (R12646, EC 2.7.7.105). Catalysed by 2-phospho-L-lactate/phosphoenolpyruvate guanylyltransferase: RER_24130.
  Enolpyruvoyl-2-diphospho-5'-guanosine + 7,8-Didemethyl-8-hydroxy-5-deazariboflavin <=> Dehydro coenzyme F420-0. Enolpyruvoyl-2-diphospho-5'-guanosine + 7,8-Didemethyl-8-hydroxy-5-deazariboflavin <=> GMP + Dehydro coenzyme F420-0 (R12648, EC 2.7.8.28). Catalysed by LPPG:FO 2-phospho-L-lactate transferase: fbiA.
  Dehydro coenzyme F420-0 <=> Coenzyme F420-0. Coenzyme F420-0 + FMN <=> Dehydro coenzyme F420-0 + Reduced FMN (R12720, EC 1.3.8.17). Catalysed by dehydro coenzyme F420 reductase / coenzyme F420-0:L-glutamate ligase / coenzyme F420-1:gamma-L-glutamate ligase: fbiB.
  Pyruvate <=> Acetyl-CoA. Pyruvate + CoA + NAD+ <=> Acetyl-CoA + CO2 + NADH + H+ (R00209, EC 1.2.1.104). Catalysed by pyruvate dehydrogenase E1 component: RER_00600, aceE (RER_36700); dihydrolipoyl dehydrogenase: lpd (RER_15390), lpd (RER_45940), lpd (RER_59830); pyruvate dehydrogenase E2 component (dihydrolipoyllysine-residue acetyltransferase): RER_36170, acoC (RER_45950).
  Pyruvate + Succinate semialdehyde <=> 2,4-Dihydroxyhept-2-enedioate. Succinate semialdehyde + Pyruvate <=> 2,4-Dihydroxyhept-2-enedioate (R01647, EC 4.1.2.52). Catalysed by 4-hydroxy-2-oxoheptanedioate aldolase: RER_05190, hpaI (RER_10640).
  Succinate semialdehyde <=> Succinate. Succinate semialdehyde + NAD+ + H2O <=> Succinate + NADH + H+ (R00713, EC 1.2.1.16). Catalysed by succinate-semialdehyde dehydrogenase / glutarate-semialdehyde dehydrogenase: RER_00920, gabD, RER_07860, RER_52260.
  Succinate semialdehyde <=> Succinate. Succinate semialdehyde + NADP+ + H2O <=> Succinate + NADPH + H+ (R00714, EC 1.2.1.16, 1.2.1.79). Catalysed by succinate-semialdehyde dehydrogenase / glutarate-semialdehyde dehydrogenase: RER_00920, gabD, RER_07860, RER_52260.
  (S)-3-Hydroxybutanoyl-CoA <=> Acetoacetyl-CoA. (S)-3-Hydroxybutanoyl-CoA + NADP+ <=> Acetoacetyl-CoA + NADPH + H+ (R01976, EC 1.1.1.157). Catalysed by 3-hydroxybutyryl-CoA dehydrogenase: hbd, paaC.
  4-Methylcatechol <=> 3-Methyl-cis,cis-hexadienedioate. 4-Methylcatechol + Oxygen <=> 3-Methyl-cis,cis-hexadienedioate (R05299, EC 1.13.11.1). Catalysed by catechol 1,2-dioxygenase: catA.
  3-Methyl-cis,cis-hexadienedioate <=> 3-Methylmuconolactone (R09229, EC 5.5.1.1). Catalysed by muconate cycloisomerase: catB.
  Oxaloacetate <=> Phosphoenolpyruvate. GTP + Oxaloacetate <=> GDP + Phosphoenolpyruvate + CO2 (R00431, EC 4.1.1.32). Catalysed by phosphoenolpyruvate carboxykinase (GTP): pckG (RER_10900).
  Oxaloacetate <=> Phosphoenolpyruvate. ITP + Oxaloacetate <=> IDP + Phosphoenolpyruvate + CO2 (R00726, EC 4.1.1.32). Catalysed by phosphoenolpyruvate carboxykinase (GTP): pckG.
  Adipyl-CoA <=> 5-Carboxy-2-pentenoyl-CoA. Adipyl-CoA + FAD <=> 5-Carboxy-2-pentenoyl-CoA + FADH2 (R06943, EC 1.3.99.-). Catalysed by acyl-CoA dehydrogenase: fadE (RER_48920), fadE (RER_52110).
  L-Glutamate <=> L-Glutamine. 2 L-Glutamate + NADP+ <=> L-Glutamine + 2-Oxoglutarate + NADPH + H+ (R00114, EC 1.4.1.13). Catalysed by glutamate synthase (NADPH) large chain: gltB, RER_56700; glutamate synthase (NADPH) small chain: gltD.
  L-Glutamate <=> 2-Oxoglutarate. L-Glutamate + NAD+ + H2O <=> 2-Oxoglutarate + Ammonia + NADH + H+ (R00243, EC 1.4.1.2). Catalysed by glutamate dehydrogenase: RER_05800, gdh (RER_38310), gdh (RER_51250).
  2-Oxoglutarate <=> Succinyl-CoA. 2-Oxoglutarate + CoA + NAD+ <=> Succinyl-CoA + CO2 + NADH + H+ (R08549, EC 1.2.1.105). Catalysed by dihydrolipoyl dehydrogenase: lpd; multifunctional 2-oxoglutarate metabolism enzyme: sucA (RER_41220).
  L-Glutamate <=> 4-Aminobutanoate. L-Glutamate <=> 4-Aminobutanoate + CO2 (R00261, EC 4.1.1.15). Catalysed by glutamate decarboxylase: RER_35380.
  4-Aminobutanoate <=> Succinate semialdehyde. 4-Aminobutanoate + 2-Oxoglutarate <=> Succinate semialdehyde + L-Glutamate (R01648, EC 2.6.1.19). Catalysed by 4-aminobutyrate aminotransferase / (S)-3-amino-2-methylpropionate transaminase / 5-aminovalerate transaminase: gabT.
  L-Glutamate <=> L-Glutamyl-tRNA(Glu). tRNA(Glu) + L-Glutamate + ATP <=> L-Glutamyl-tRNA(Glu) + Diphosphate + AMP (R05578, EC 6.1.1.17). Catalysed by glutamyl-tRNA synthetase: gluQ (RER_03500), gltX (RER_24040).
  L-Glutamyl-tRNA(Glu) <=> (S)-4-Amino-5-oxopentanoate. L-Glutamyl-tRNA(Glu) + NADPH + H+ <=> (S)-4-Amino-5-oxopentanoate + tRNA(Glu) + NADP+ (R04109, EC 1.2.1.70). Catalysed by glutamyl-tRNA reductase: hemA (RER_16410).
  (S)-4-Amino-5-oxopentanoate <=> 5-Aminolevulinate. 5-Aminolevulinate <=> (S)-4-Amino-5-oxopentanoate (R02272, EC 5.4.3.8). Catalysed by glutamate-1-semialdehyde 2,1-aminomutase: hemL (RER_16660).
  5-Aminolevulinate <=> Porphobilinogen. 2 5-Aminolevulinate <=> Porphobilinogen + 2 H2O (R00036, EC 4.2.1.24). Catalysed by porphobilinogen synthase: hemB (RER_16440).
  Porphobilinogen <=> Hydroxymethylbilane. 4 Porphobilinogen + H2O <=> Hydroxymethylbilane + 4 Ammonia (R00084, EC 2.5.1.61). Catalysed by hydroxymethylbilane synthase: hemC (RER_16420).
  Hydroxymethylbilane <=> Uroporphyrinogen III. Hydroxymethylbilane <=> Uroporphyrinogen III + H2O (R03165, EC 4.2.1.75). Catalysed by uroporphyrinogen-III synthase: RER_22090, RER_41870; uroporphyrinogen III methyltransferase / synthase: cysGA_hemD (RER_16430).
  Uroporphyrinogen III <=> Precorrin 2. 2 S-Adenosyl-L-methionine + Uroporphyrinogen III <=> 2 S-Adenosyl-L-homocysteine + Precorrin 2 (R03194, EC 2.1.1.107). Catalysed by uroporphyrin-III C-methyltransferase / precorrin-2 dehydrogenase / sirohydrochlorin ferrochelatase: cysG (RER_26100); uroporphyrinogen III methyltransferase / synthase: cysGA_hemD.
  Precorrin 2 <=> Sirohydrochlorin. Precorrin 2 + NAD+ <=> Sirohydrochlorin + NADH + H+ (R03947, EC 1.3.1.76). Catalysed by uroporphyrin-III C-methyltransferase / precorrin-2 dehydrogenase / sirohydrochlorin ferrochelatase: cysG.
  Isocitrate <=> Glyoxylate. Isocitrate <=> Succinate + Glyoxylate (R00479, EC 4.1.3.1). Catalysed by isocitrate/methylisocitrate lyase: aceA.
  3-Phospho-D-glycerate <=> 3-Phosphonooxypyruvate. 3-Phospho-D-glycerate + NAD+ <=> 3-Phosphonooxypyruvate + NADH + H+ (R01513, EC 1.1.1.95). Catalysed by D-3-phosphoglycerate dehydrogenase / 2-oxoglutarate reductase: serA (RER_24000).
  D-Fructose 6-phosphate <=> D-Erythrose 4-phosphate. D-Fructose 6-phosphate + Orthophosphate <=> Acetyl phosphate + D-Erythrose 4-phosphate + H2O (R00761, EC 4.1.2.22). Catalysed by xylulose-5-phosphate/fructose-6-phosphate phosphoketolase: xfp (RER_39270).
  D-Fructose 6-phosphate <=> D-Fructose 1,6-bisphosphate. Diphosphate + D-Fructose 6-phosphate <=> Orthophosphate + D-Fructose 1,6-bisphosphate (R00764, EC 2.7.1.90). Catalysed by ATP-dependent phosphofructokinase / diphosphate-dependent phosphofructokinase: RER_23890.
  D-Ribose 5-phosphate <=> 5-Phospho-alpha-D-ribose 1-diphosphate. ATP + D-Ribose 5-phosphate <=> AMP + 5-Phospho-alpha-D-ribose 1-diphosphate (R01049, EC 2.7.6.1). Catalysed by ribose-phosphate pyrophosphokinase: prs (RER_43110).
  L-Serine <=> O-Acetyl-L-serine. L-Serine + Acetyl-CoA <=> O-Acetyl-L-serine + CoA (R00586, EC 2.3.1.30). Catalysed by serine O-acetyltransferase: cysE (RER_10920).
  Hydrogen sulfide + O-Acetyl-L-serine <=> Acetate + L-Cysteine. O-Acetyl-L-serine + Hydrogen sulfide <=> L-Cysteine + Acetate (R00897, EC 2.5.1.47). Catalysed by cysteine synthase: cysK (RER_10910), RER_16760.
  L-Serine <=> 5,10-Methylenetetrahydromethanopterin. L-Serine + 5,6,7,8-Tetrahydromethanopterin <=> 5,10-Methylenetetrahydromethanopterin + Glycine + H2O (R09099, EC 2.1.2.1). Catalysed by glycine hydroxymethyltransferase: glyA.
  2-Phospho-D-glycerate <=> 3-Phospho-D-glycerate (R01518, EC 5.4.2.11, 5.4.2.12). Catalysed by 2,3-bisphosphoglycerate-dependent phosphoglycerate mutase: gpm (RER_08400), gpm (RER_16200); 2,3-bisphosphoglycerate-independent phosphoglycerate mutase: RER_23170.
  alpha-D-Glucose 6-phosphate <=> beta-D-Fructose 6-phosphate (R02740, EC 5.3.1.9). Catalysed by glucose-6-phosphate isomerase: pgi.
  Homogentisate <=> 4-Maleylacetoacetate. Homogentisate + Oxygen <=> 4-Maleylacetoacetate (R02519, EC 1.13.11.5). Catalysed by homogentisate 1,2-dioxygenase: RER_47180.
  Maleylpyruvate <=> 3-Fumarylpyruvate (R03868, EC 5.2.1.4). Catalysed by maleylpyruvate isomerase: RER_22110.
  3,4-Dihydroxybenzoate <=> 3-Carboxy-cis,cis-muconate. 3,4-Dihydroxybenzoate + Oxygen <=> 3-Carboxy-cis,cis-muconate (R01631, EC 1.13.11.3). Catalysed by protocatechuate 3,4-dioxygenase, alpha subunit: pcaG (RER_52870); protocatechuate 3,4-dioxygenase, beta subunit: pcaH (RER_52860).
  4-Hydroxybenzoate <=> 3,4-Dihydroxybenzoate. 4-Hydroxybenzoate + Oxygen + NADPH + H+ <=> 3,4-Dihydroxybenzoate + NADP+ + H2O (R01298, EC 1.14.13.2). Catalysed by p-hydroxybenzoate 3-monooxygenase: pobA (RER_55840).
  Methylamine <=> Formaldehyde. Methylamine + H2O + 2 Amicyanin <=> Formaldehyde + Ammonia + 2 Reduced amicyanin + 2 H+ (R00606, EC 1.4.9.1). Catalysed by methylamine dehydrogenase light chain: RER_53630.
  Formaldehyde <=> Formate. 2 Formaldehyde + H2O <=> Formate + Methanol (R00614, EC 1.2.98.1). Catalysed by formaldehyde dismutase / methanol dehydrogenase: RER_17770.
  S-(Hydroxymethyl)glutathione <=> S-Formylglutathione. S-(Hydroxymethyl)glutathione + NAD+ <=> S-Formylglutathione + NADH + H+ (R06983, EC 1.1.1.284). Catalysed by S-(hydroxymethyl)glutathione dehydrogenase / alcohol dehydrogenase: RER_36780.
  3-Hydroxybenzaldehyde <=> 3-Hydroxybenzoate. 3-Hydroxybenzaldehyde + NAD+ + H2O <=> 3-Hydroxybenzoate + NADH + H+ (R07667, EC 1.2.1.28). Catalysed by benzaldehyde dehydrogenase (NAD): xylC.
  4-Hydroxybenzaldehyde <=> 4-Hydroxybenzoate. 4-Hydroxybenzaldehyde + NAD+ + H2O <=> 4-Hydroxybenzoate + NADH + H+ (R01293, EC 1.2.1.28). Catalysed by benzaldehyde dehydrogenase (NAD): xylC.
  D-Gluconic acid <=> 6-Phospho-D-gluconate. ATP + D-Gluconic acid <=> ADP + 6-Phospho-D-gluconate (R01737, EC 2.7.1.12). Catalysed by gluconokinase: gntK (RER_02960), gntK (RER_53140).
  L-Aspartate 4-semialdehyde <=> (2S,4S)-4-Hydroxy-2,3,4,5-tetrahydrodipicolinate. L-Aspartate 4-semialdehyde + Pyruvate <=> (2S,4S)-4-Hydroxy-2,3,4,5-tetrahydrodipicolinate + H2O (R10147, EC 4.3.3.7). Catalysed by 4-hydroxy-tetrahydrodipicolinate synthase: RER_09470, dapA (RER_27320), RER_34770, RER_44500.
  2-Oxohept-3-enedioate <=> 2,4-Dihydroxyhept-2-enedioate. 2-Oxohept-3-enedioate + H2O <=> 2,4-Dihydroxyhept-2-enedioate (R04132, EC 4.2.1.-). Catalysed by 2-oxo-hept-3-ene-1,7-dioate hydratase: hpaH (RER_10630).
  Pimeloyl-CoA <=> 6-Carboxyhex-2-enoyl-CoA. Pimeloyl-CoA + NAD+ <=> 6-Carboxyhex-2-enoyl-CoA + NADH + H+ (R05311, EC 1.3.1.62). Catalysed by pimeloyl-CoA dehydrogenase large subunit: RER_40860; pimeloyl-CoA dehydrogenase small subunit: RER_50180.
  3-Hydroxypimeloyl-CoA <=> 3-Oxopimeloyl-CoA. 3-Hydroxypimeloyl-CoA + NAD+ <=> 3-Oxopimeloyl-CoA + NADH + H+ (R05305, EC 1.1.1.35). Catalysed by 3-hydroxyacyl-CoA dehydrogenase / enoyl-CoA hydratase / 3-hydroxybutyryl-CoA epimerase: fadB.
  3-Oxopimeloyl-CoA <=> Glutaryl-CoA. 3-Oxopimeloyl-CoA + CoA <=> Glutaryl-CoA + Acetyl-CoA (R05586, EC 2.3.1.16). Catalysed by acetyl-CoA acyltransferase: RER_08940, RER_09250, RER_51030, RER_54820, RER_pREC1-00660, RER_01420, RER_07830, RER_14210, fadA, RER_49130, RER_49220, RER_51010, RER_51940, RER_56240, RER_pREC1-00720.
  Urate <=> 5-Hydroxyisourate. Urate + Oxygen + H2O <=> 5-Hydroxyisourate + Hydrogen peroxide (R02106, EC 1.7.3.3). Catalysed by urate oxidase: RER_21140.
  5-Hydroxyisourate <=> 5-Hydroxy-2-oxo-4-ureido-2,5-dihydro-1H-imidazole-5-carboxylate. 5-Hydroxyisourate + H2O <=> 5-Hydroxy-2-oxo-4-ureido-2,5-dihydro-1H-imidazole-5-carboxylate (R06601, EC 3.5.2.17). Catalysed by 5-hydroxyisourate hydrolase: RER_21150.
  5-Hydroxy-2-oxo-4-ureido-2,5-dihydro-1H-imidazole-5-carboxylate <=> (S)-Allantoin. 5-Hydroxy-2-oxo-4-ureido-2,5-dihydro-1H-imidazole-5-carboxylate <=> (S)-Allantoin + CO2 (R06604, EC 4.1.1.97). Catalysed by 2-oxo-4-hydroxy-4-carboxy-5-ureidoimidazoline decarboxylase: RER_06050, RER_21160.
  (S)-Allantoin <=> Allantoate. (S)-Allantoin + H2O <=> Allantoate (R02425, EC 3.5.2.5). Catalysed by allantoinase: RER_47580.
  Allantoate <=> (S)-Ureidoglycolate + Urea. Allantoate + H2O <=> (S)-Ureidoglycolate + Urea (R02422, EC 3.5.3.4). Catalysed by allantoicase: RER_47590.
  Urea <=> HCO3- + Ammonia. Urea + 2 H2O <=> HCO3- + 2 Ammonia (R13420, EC 3.5.1.5). Catalysed by urease subunit alpha: ureC (RER_02900), ureC (RER_47980); urease subunit beta: ureB (RER_02890), ureB (RER_47990); urease subunit gamma: ureA (RER_02880), ureA (RER_48000).
  Ammonia <=> L-Glutamine. ATP + L-Glutamate + Ammonia <=> ADP + Orthophosphate + L-Glutamine (R00253, EC 6.3.1.2). Catalysed by glutamine synthetase: glnA (RER_36230), glnA (RER_36490), glnN (RER_38440), glnA (RER_51110).
  (S)-Allantoin <=> (R)(-)-Allantoin (R03925, EC 5.1.99.3). Catalysed by allantoin racemase: RER_38750, hyuE (RER_47530).
  1,3,7-Trimethyluric acid <=> 3,6,8-Trimethylallantoin. 1,3,7-Trimethyluric acid + Oxygen + 2 H2O <=> 3,6,8-Trimethylallantoin + CO2 + Hydrogen peroxide (R07981, EC 1.7.3.3). Catalysed by urate oxidase: RER_21140.
  Acrylic acid <=> Propenoyl-CoA. Acetyl-CoA + Acrylic acid <=> Acetate + Propenoyl-CoA (R05509, EC 2.8.3.12). Catalysed by glutaconate CoA-transferase, subunit A: catI (RER_20840); glutaconate CoA-transferase, subunit B: catJ (RER_20830).
  Acrylic acid <=> Acrylamide. Acrylic acid + Ammonia <=> Acrylamide + H2O (R05551, EC 3.5.1.4). Catalysed by amidase: RER_01470, amiE (RER_04920), RER_37290, RER_38670, RER_42510, RER_50000, RER_57110, RER_57950, RER_58950, amdA (RER_59230).
  Acrylamide <=> Acrylonitrile. Acrylamide <=> Acrylonitrile + H2O (R05379, EC 4.2.1.84). Catalysed by nitrile hydratase subunit alpha: nha1 (RER_59240); nitrile hydratase subunit beta: nha2 (RER_59250).
  3'-Phosphoadenylyl sulfate <=> Adenylyl sulfate. 3'-Phosphoadenylyl sulfate + H2O <=> Adenylyl sulfate + Orthophosphate (R00508, EC 3.1.3.7). Catalysed by 3'(2'), 5'-bisphosphate nucleotidase: RER_16520, cysQ (RER_39350); bifunctional oligoribonuclease and PAP phosphatase NrnA: RER_26350.
  O-Succinyl-L-homoserine + Hydrogen sulfide <=> L-Homocysteine + Succinate (R01288, EC 2.5.1.48, 2.5.1.-). Catalysed by cystathionine gamma-synthase: metB (RER_42650); O-succinylhomoserine sulfhydrylase: metZ (RER_14440).
  Hydrogen sulfide <=> Polysulfide. n Hydrogen sulfide + n Quinone <=> Polysulfide + n Hydroquinone (R10152, EC 1.8.5.4). Catalysed by sulfide:quinone oxidoreductase: RER_pREL1-02190.
  3-Oxoadipate <=> 2-Maleylacetate. 3-Oxoadipate + NAD+ <=> 2-Maleylacetate + NADH + H+ (R02988, EC 1.3.1.32). Catalysed by maleylacetate reductase: macA (RER_08770).
  3-Oxoadipate <=> 2-Maleylacetate. 3-Oxoadipate + NADP+ <=> 2-Maleylacetate + NADPH + H+ (R02989, EC 1.3.1.32). Catalysed by maleylacetate reductase: macA.
  Thiosulfate <=> Sulfite. Thiosulfate + Cyanide ion <=> Sulfite + Thiocyanate (R01931, EC 2.8.1.1). Catalysed by thiosulfate/3-mercaptopyruvate sulfurtransferase: RER_21240, RER_36410, RER_39860, RER_48100.
  Parapyruvate <=> Pyruvate. Parapyruvate <=> 2 Pyruvate (R00008, EC 4.1.3.17). Catalysed by 4-hydroxy-4-methyl-2-oxoglutarate aldolase: RER_03060.
  D-Glucose 1-phosphate <=> UDP-glucose. UTP + D-Glucose 1-phosphate <=> Diphosphate + UDP-glucose (R00289, EC 2.7.7.9). Catalysed by UTP--glucose-1-phosphate uridylyltransferase: galU (RER_13030), galU (RER_43890).
  UDP-glucose <=> UDP-glucuronate. UDP-glucose + H2O + 2 NAD+ <=> UDP-glucuronate + 2 NADH + 2 H+ (R00286, EC 1.1.1.22). Catalysed by UDPglucose 6-dehydrogenase: udg (RER_13140), udg (RER_13260), udg (RER_13290).
  4-Carboxy-4-hydroxy-2-oxoadipate <=> Pyruvate + Oxaloacetate. 4-Carboxy-4-hydroxy-2-oxoadipate <=> Oxaloacetate + Pyruvate (R00350, EC 4.1.3.17). Catalysed by 4-hydroxy-4-methyl-2-oxoglutarate aldolase: RER_03060.
  O-Phospho-L-serine <=> L-Serine. O-Phospho-L-serine + H2O <=> L-Serine + Orthophosphate (R00582, EC 3.1.3.3). Catalysed by phosphoserine phosphatase: serB (RER_23580).
  Ethanol <=> Acetaldehyde. Ethanol + NADP+ <=> Acetaldehyde + NADPH + H+ (R00746, EC 1.1.1.2). Catalysed by alcohol dehydrogenase (NADP+): RER_08360, RER_15770.
  Ethanol <=> Acetaldehyde. Ethanol + NAD+ <=> Acetaldehyde + NADH + H+ (R00754, EC 1.1.1.1). Catalysed by S-(hydroxymethyl)glutathione dehydrogenase / alcohol dehydrogenase: RER_36780; alcohol dehydrogenase, propanol-preferring: adh (RER_23910), RER_34240, RER_56820.
  D-Fructose 1-phosphate <=> Glycerone phosphate. D-Fructose 1-phosphate <=> Glycerone phosphate + D-Glyceraldehyde (R02568, EC 4.1.2.13). Catalysed by fructose-bisphosphate aldolase, class II: fba.
  D-Glucose 1-phosphate <=> alpha-D-Glucose. D-Glucose 1-phosphate + H2O <=> alpha-D-Glucose + Orthophosphate (R00947, EC 3.1.3.10). Catalysed by glucose-1-phosphatase: RER_36960.
  alpha-D-Glucose <=> beta-D-Glucose (R01602, EC 5.1.3.3). Catalysed by aldose 1-epimerase: RER_46130.
  D-Glucono-1,5-lactone <=> D-Gluconic acid. D-Glucono-1,5-lactone + H2O <=> D-Gluconic acid (R01519, EC 3.1.1.17). Catalysed by gluconolactonase: RER_59920.
  beta-D-Glucose <=> beta-D-Glucose 6-phosphate. ATP + beta-D-Glucose <=> ADP + beta-D-Glucose 6-phosphate (R01600, EC 2.7.1.2). Catalysed by glucokinase: RER_09480, RER_11050, glk (RER_35810).
  beta-D-Glucose <=> beta-D-Glucose 6-phosphate. Polyphosphate + beta-D-Glucose <=> Polyphosphate + beta-D-Glucose 6-phosphate (R02187, EC 2.7.1.63). Catalysed by polyphosphate glucokinase: ppgK (RER_28170).
  alpha-D-Glucose <=> alpha-D-Glucose 6-phosphate. ATP + alpha-D-Glucose <=> ADP + alpha-D-Glucose 6-phosphate (R01786, EC 2.7.1.2). Catalysed by glucokinase: RER_09480, RER_11050, glk.
  alpha-D-Glucose <=> alpha-D-Glucose 6-phosphate. Polyphosphate + alpha-D-Glucose <=> Polyphosphate + alpha-D-Glucose 6-phosphate (R02189, EC 2.7.1.63). Catalysed by polyphosphate glucokinase: ppgK.
  D-Glucose 1-phosphate <=> alpha-D-Glucose 6-phosphate (R00959, EC 5.4.2.2). Catalysed by phosphoglucomutase: pgm (RER_23280).
  Butanal <=> Butanoyl-CoA. Butanal + CoA + NAD+ <=> Butanoyl-CoA + NADH + H+ (R01172, EC 1.2.1.10). Catalysed by acetaldehyde dehydrogenase: RER_07400, RER_57570.
  myo-Inositol <=> 2,4,6/3,5-Pentahydroxycyclohexanone. myo-Inositol + NAD+ <=> 2,4,6/3,5-Pentahydroxycyclohexanone + NADH + H+ (R01183, EC 1.1.1.18). Catalysed by myo-inositol 2-dehydrogenase / D-chiro-inositol 1-dehydrogenase: RER_09460, idh (RER_20160), idh (RER_20290), RER_20320, RER_20390.
  2,4,6/3,5-Pentahydroxycyclohexanone <=> 3D-3,5/4-Trihydroxycyclohexane-1,2-dione. 2,4,6/3,5-Pentahydroxycyclohexanone <=> 3D-3,5/4-Trihydroxycyclohexane-1,2-dione + H2O (R02782, EC 4.2.1.44). Catalysed by inosose dehydratase: iolE (RER_20170), RER_20380.
  3D-3,5/4-Trihydroxycyclohexane-1,2-dione <=> 5-Deoxy-D-glucuronate. 3D-3,5/4-Trihydroxycyclohexane-1,2-dione + H2O <=> 5-Deoxy-D-glucuronate (R08603, EC 3.7.1.22). Catalysed by 3D-(3,5/4)-trihydroxycyclohexane-1,2-dione acylhydrolase (decyclizing): iolD (RER_20180).
  5-Deoxy-D-glucuronate <=> 2-Deoxy-5-keto-D-gluconic acid (R08503, EC 5.3.1.30). Catalysed by 5-deoxy-glucuronate isomerase: iolB (RER_20190).
  2-Deoxy-5-keto-D-gluconic acid <=> 2-Deoxy-5-keto-D-gluconic acid 6-phosphate. 2-Deoxy-5-keto-D-gluconic acid + ATP <=> 2-Deoxy-5-keto-D-gluconic acid 6-phosphate + ADP (R05661, EC 2.7.1.92). Catalysed by 5-dehydro-2-deoxygluconokinase: iolC (RER_20210).
  Benzoyl phosphate <=> Benzoate. Benzoyl phosphate + H2O <=> Benzoate + Orthophosphate (R01421, EC 3.6.1.7). Catalysed by acylphosphatase: acyP (RER_24360).
  Cholesterol <=> Cholest-4-en-3-one. Cholesterol + Oxygen <=> Cholest-4-en-3-one + Hydrogen peroxide (R01459, EC 1.1.3.6). Catalysed by cholesterol oxidase: RER_04330, choE (RER_10120), RER_19350, RER_28410, RER_31400.
  Cholest-4-en-3-one <=> Delta4-Dafachronic acid. Cholest-4-en-3-one + 6 Reduced ferredoxin + 6 H+ + 3 Oxygen <=> Delta4-Dafachronic acid + 6 Oxidized ferredoxin + 4 H2O (R11357, EC 1.14.15.29). Catalysed by cholest-4-en-3-one 26-monooxygenase: RER_09260, RER_15090, RER_33720.
  Delta4-Dafachronic acid <=> (25S)-3-Oxocholest-4-en-26-oyl-CoA. ATP + Delta4-Dafachronic acid + CoA <=> AMP + Diphosphate + (25S)-3-Oxocholest-4-en-26-oyl-CoA (R10770, EC 6.2.1.42). Catalysed by 3-oxocholest-4-en-26-oate---CoA ligase: fadD (RER_04580), fadD19 (RER_09360), RER_33730, fadD (RER_51730), RER_53370.
  (25S)-3-Oxocholest-4-en-26-oyl-CoA <=> 3-Oxocholest-4,24-dien-26-oyl-CoA. (25S)-3-Oxocholest-4-en-26-oyl-CoA + Acceptor <=> 3-Oxocholest-4,24-dien-26-oyl-CoA + Reduced acceptor (R13463, EC 1.3.99.-). Catalysed by 3-oxocholest-4-en-26-oyl-CoA dehydrogenase alpha subunit: RER_04030, RER_09550, RER_50770; 3-oxocholest-4-en-26-oyl-CoA dehydrogenase beta subunit: RER_04040, RER_09540, RER_50750.
  Cholest-4-en-3-one <=> (25R)-3-Oxocholest-4-en-26-oate. Cholest-4-en-3-one + 6 Reduced [2Fe-2S] ferredoxin + 3 Oxygen <=> (25R)-3-Oxocholest-4-en-26-oate + 6 Oxidized [2Fe-2S] ferredoxin + 4 H2O (R11361, EC 1.14.15.28). Catalysed by cholest-4-en-3-one 26-monooxygenase: RER_07670.
  (25R)-3-Oxocholest-4-en-26-oate <=> (25R)-3-Oxocholest-4-en-26-oyl-CoA. (25R)-3-Oxocholest-4-en-26-oate + ATP + CoA <=> (25R)-3-Oxocholest-4-en-26-oyl-CoA + AMP + Diphosphate (R13461, EC 6.2.1.42). Catalysed by 3-oxocholest-4-en-26-oate---CoA ligase: fadD, fadD19, RER_33730, RER_53370.
  Pyridoxamine <=> Pyridoxal. Pyridoxamine + H2O + Oxygen <=> Pyridoxal + Ammonia + Hydrogen peroxide (R01710, EC 1.4.3.5). Catalysed by pyridoxamine 5'-phosphate oxidase: RER_43310, pdxH (RER_46150).
  Pyridoxine <=> Pyridoxal. Pyridoxine + Oxygen <=> Pyridoxal + Hydrogen peroxide (R01711, EC 1.4.3.5). Catalysed by pyridoxamine 5'-phosphate oxidase: RER_43310, pdxH.
  L-Homoserine <=> O-Phospho-L-homoserine. ATP + L-Homoserine <=> ADP + O-Phospho-L-homoserine (R01771, EC 2.7.1.39). Catalysed by homoserine kinase: thrB (RER_39200).
  O-Phospho-L-homoserine <=> L-Threonine. O-Phospho-L-homoserine + H2O <=> L-Threonine + Orthophosphate (R01466, EC 4.2.3.1). Catalysed by threonine synthase: thrC (RER_39210).
  L-Threonine <=> Glycine. L-Threonine <=> Glycine + Acetaldehyde (R00751, EC 4.1.2.48). Catalysed by threonine aldolase: RER_56170.
  L-Homoserine <=> L-Aspartate 4-semialdehyde. L-Homoserine + NAD+ <=> L-Aspartate 4-semialdehyde + NADH + H+ (R01773, EC 1.1.1.3). Catalysed by homoserine dehydrogenase: hom (RER_39220).
  L-Homoserine <=> L-Aspartate 4-semialdehyde. L-Homoserine + NADP+ <=> L-Aspartate 4-semialdehyde + NADPH + H+ (R01775, EC 1.1.1.3). Catalysed by homoserine dehydrogenase: hom.
  L-Homoserine <=> O-Succinyl-L-homoserine. Succinyl-CoA + L-Homoserine <=> CoA + O-Succinyl-L-homoserine (R01777, EC 2.3.1.46). Catalysed by homoserine O-acetyltransferase/O-succinyltransferase: metX (RER_20020).
  Androstenedione <=> Androsta-1,4-diene-3,17-dione. Androstenedione + Acceptor <=> Androsta-1,4-diene-3,17-dione + Reduced acceptor (R09884, EC 1.3.99.4). Catalysed by 3-oxosteroid 1-dehydrogenase: kstD3 (RER_07370), kstD2 (RER_12410), RER_29470, ksdD (RER_33600), kstD1 (RER_51050).
  Androsta-1,4-diene-3,17-dione <=> 9alpha-Hydroxyandrosta-1,4-diene-3,17-dione. Androsta-1,4-diene-3,17-dione + 2 Reduced ferredoxin + 2 H+ + Oxygen <=> 9alpha-Hydroxyandrosta-1,4-diene-3,17-dione + 2 Oxidized ferredoxin + H2O (R09860, EC 1.14.15.30). Catalysed by 3-ketosteroid 9alpha-monooxygenase subunit A: kshA (RER_07540), kshA2 (RER_09150), kshA (RER_13800), kshA (RER_51130); 3-ketosteroid 9alpha-monooxygenase subunit B: kshB (RER_17750).
  3-Hydroxy-9,10-secoandrosta-1,3,5(10)-triene-9,17-dione <=> 3,4-Dihydroxy-9,10-secoandrosta-1,3,5(10)-triene-9,17-dione. 3-Hydroxy-9,10-secoandrosta-1,3,5(10)-triene-9,17-dione + Reduced FMN + Oxygen <=> 3,4-Dihydroxy-9,10-secoandrosta-1,3,5(10)-triene-9,17-dione + FMN + H2O (R09819, EC 1.14.14.12). Catalysed by 3-hydroxy-9,10-secoandrosta-1,3,5(10)-triene-9,17-dione monooxygenase: RER_07550, RER_13790, RER_38340, RER_51120, RER_51670.
